Inorganic Ion Transport and Metabolism in Lacticaseibacillus paracasei subsp. paracasei
Subsystem of KBase model GCF_000829035.1, a genome-scale metabolic model of Lacticaseibacillus paracasei subsp. paracasei. It holds 7 reactions and 15 genes.
The model file names no subsystems; reactions are grouped by the subsystem or pathway that their identifiers have in BiGG, VMH, KEGG or MetaCyc, so a group may be only a fragment of its pathway.

1. Cadmium-translocating P-type ATPase, EC 3.6.3.3, 3.6.3.46, 3.A.3.-.-
   H2O [cytosol] + ATP [cytosol] + Cd2+ [cytosol] -> ADP [cytosol] + Phosphate [cytosol] + H+ [cytosol] + Cd2+ [extracellular space]
   Genes: LBPC_RS14170 and LBPC_RS08600 and LBPC_RS00555

2. iron (II) transport via ABC system
   H2O [cytosol] + ATP [cytosol] + Fe2+ [extracellular space] -> ADP [cytosol] + Phosphate [cytosol] + H+ [cytosol] + Fe2+ [cytosol]
   Genes: LBPC_RS08975

3. phosphate-transporting ATPase, EC 3.6.3.27, 3.A.1.7.-, 7.3.2.1
   H2O [cytosol] + ATP [cytosol] + Phosphate [extracellular space] <-> ADP [cytosol] + 2 Phosphate [cytosol] + H+ [cytosol]
   Genes: LBPC_RS04705 and LBPC_RS04700 and LBPC_RS04685 and LBPC_RS04690 and LBPC_RS04695 and LBPC_RS06375

4. zinc transport via ABC system, EC 3.A.1.15.-, 7.2.2.s
   H2O [cytosol] + ATP [cytosol] + Zn2+ [extracellular space] -> ADP [cytosol] + Phosphate [cytosol] + Zn2+ [cytosol] + H+ [cytosol]
   Genes: LBPC_RS12060 and LBPC_RS02890 and LBPC_RS01210 and LBPC_RS12035 and LBPC_RS01205

5. ATP phosphohydrolase (ferric-ion-transporting), EC 3.6.3.30, 7.2.2.e
   H2O [cytosol] + ATP [cytosol] + fe3 [extracellular space] -> ADP [cytosol] + Phosphate [cytosol] + H+ [cytosol] + fe3 [cytosol]

6. Mercury (Hg+2) ABC transporter
   H2O [cytosol] + ATP [cytosol] + Hg2+ [cytosol] -> ADP [cytosol] + Phosphate [cytosol] + H+ [cytosol] + Hg2+ [extracellular space]
   Genes: LBPC_RS14170 and LBPC_RS08600 and LBPC_RS00555

7. Hydrogen sulfide oxidation
   Sulfate + H+ -> 2 O2 + H2S  (cytosol)

Genes: LBPC_RS14170, LBPC_RS08600, LBPC_RS00555, LBPC_RS08975, LBPC_RS04705, LBPC_RS04700, LBPC_RS04685, LBPC_RS04690, LBPC_RS04695, LBPC_RS06375, LBPC_RS12060, LBPC_RS02890, LBPC_RS01210, LBPC_RS12035, LBPC_RS01205